Pentose and glucuronate interconversions in Vibrio scophthalmi
Subsystem of KBase model GCF_001685465.1, a genome-scale metabolic model of Vibrio scophthalmi. It holds 4 reactions and 4 genes.
The model file names no subsystems; reactions are grouped by the subsystem or pathway that their identifiers have in BiGG, VMH, KEGG or MetaCyc, so a group may be only a fragment of its pathway.

1. L-ribulose-5-phosphate 4-epimerase (rxn04082_c0), EC 5.1.3.4
   L-ribulose-5-phosphate ⇌ D-Xylulose5-phosphate  (cytosol)
   Genes: VSVS12_RS22170

2. ATP:D-ribulose 5-phosphotransferase (rxn01114_c0), EC 2.7.1.16, 2.7.1.47
   ATP + D-Ribulose ⇌ ADP + H+ + D-Ribulose5-phosphate  (cytosol)
   Genes: VSVS12_RS15275

3. UTP:alpha-D-glucose-1-phosphate uridylyltransferase (rxn00213_c0), EC 2.7.7.9
   UTP + Glucose-1-phosphate ⇌ PPi + UDP-glucose  (cytosol)
   Genes: VSVS12_RS02910

4. D-altronate hydro-lyase (2-dehydro-3-deoxy-D-gluconate-forming) (rxn01122_c0), EC 4.2.1.7
   D-Altronate → H2O + 2-keto-3-deoxygluconate  (cytosol)
   Genes: VSVS12_RS17085

Genes: VSVS12_RS22170, VSVS12_RS15275, VSVS12_RS02910, VSVS12_RS17085